SRR9206497.asm1 (Gibbons-Lab/2021_microbiome_course_data): Cofactor and Prosthetic Group Metabolism
Organism: an organism or community that the file does not name
21 reactions and 25 genes.
The model file names no subsystems; reactions are grouped by the subsystem or pathway that their identifiers have in BiGG, VMH, KEGG or MetaCyc, so a group may be only a fragment of its pathway.

- 2-Amino-4-hydroxy-6-(erythro-1,2,3-trihydroxypropyl)dihydropteridine triphosphate + 3 H2O → Dihydroneopterin + 2 H+ + 3 Phosphate in the cytosol. Alkaline phosphatase (Dihydroneopterin), encoded by k141_72_23.
- GTP + 3 H2O → 2 5 Diamino 6 hydroxy 4 5 phosphoribosylamino pyrimidine + Formate + 2 H+ + Diphosphate in the cytosol. GTP cyclohydrolase II, encoded by k141_77_9.
- ATP + GTP → AMP + Guanosine 3'-diphosphate 5'-triphosphate + H+ in the cytosol. ATP:GTP 3'-diphosphotransferase (EC 2.7.6.5), encoded by k141_92_22.
- 6-hydroxymethyl dihydropterin + ATP → 6-hydroxymethyl-dihydropterin pyrophosphate + AMP + H+ in the cytosol. 6-hydroxymethyl-dihydropterin pyrophosphokinase, encoded by k141_5_2.
- H2O + NMN → Phosphate + N Ribosylnicotinamide in the cytosol. Nicotinamide ribonucleotide phosphohydrolase, encoded by k141_17_23.
- Phosphate + N Ribosylnicotinamide ⇌ Nicotinamide + Alpha-D-Ribose 1-phosphate + H+ in the cytosol. Purine-nucleoside phosphorylase, encoded by k141_95_168.
- Nicotinate D-ribonucleoside + Phosphate ⇌ Nicotinate + Alpha-D-Ribose 1-phosphate + H+ in the cytosol. Nucleotide phosphatase, encoded by k141_95_168.
- Beta-Alanine + ATP + (R)-Pantoate → AMP + (R)-Pantothenate + Diphosphate + H+ in the cytosol. Pantothenate synthase, encoded by k141_100_28.
- ATP + (R)-Pantothenate → D-4'-Phosphopantothenate + ADP + H+ in the cytosol. Pantothenate kinase, encoded by k141_100_85.
- D-4'-Phosphopantothenate + CTP + L-Cysteine → N-((R)-4-Phosphopantothenoyl)-L-cysteine + CMP + Diphosphate + H+ in the cytosol. Phosphopantothenate-cysteine ligase, encoded by k141_18_18.
- ATP + Pyridoxal → ADP + Pyridoxal 5'-phosphate + H+ in the cytosol. Pyridoxal kinase, encoded by k141_42_29.
- ATP + Riboflavin C17H20N4O6 → ADP + FMN C17H19N4O9P + H+ in the cytosol. Riboflavin kinase, encoded by k141_45_20.
- ATP + FMN C17H19N4O9P + H+ → Flavin adenine dinucleotide oxidized + Diphosphate in the cytosol. FMN adenylyltransferase, encoded by k141_45_20.
- 4-(1-D-Ribitylamino)-5-aminouracil + 3,4-dihydroxy-2-butanone 4-phosphate → 6,7-Dimethyl-8-(1-D-ribityl)lumazine + 2 H2O + Phosphate in the cytosol. Riboflavin synthase, encoded by k141_100_7.
- Fe2+ + Staphyloferrin A ⇌ Iron bound extracellular staphyloferrin A in the extracellular space. Staphyloferrin A Mediated Iron Acquisition, encoded by k141_36_106.
- Fe2+ + Staphyloferrin B ⇌ Iron bound extracellular staphyloferrin B in the extracellular space. Staphyloferrin B Mediated Iron Acquisition, encoded by k141_36_106.
- 2 Superoxide anion + 2 H+ → Hydrogen peroxide + O2 in the cytosol. Superoxide dismutase, encoded by k141_31_31.
- Hydrogen peroxide + Reduced thioredoxin → 2 H2O + Oxidized thioredoxin in the cytosol. Hydrogen peroxide reductase (thioredoxin) (EC 1.11.1.15, 1.11.1.16), encoded by k141_21_30 or k141_36_39 or k141_55_39 or k141_92_53 or (k141_21_30 and k141_36_39) or (k141_21_30 and k141_55_39) or (k141_21_30 and k141_92_53) or (k141_65_11 and k141_71_62) or (k141_65_11 and k141_92_53) or (k141_21_30 and k141_21_31 and k141_92_53).
- GcvH N6-(lipoyl)lysine + Glycine + H+ → CO2 + S-Aminomethyldihydrolipoylprotein (gcvH) in the cytosol. Glycine-cleavage complex, encoded by k141_43_23 and k141_45_30.
- S-Aminomethyldihydrolipoylprotein (gcvH) + 5,6,7,8-Tetrahydrofolate → Dihydrolipolprotein (gcvH) + 5,10-Methylenetetrahydrofolate + Ammonium in the cytosol. Glycine cleavage complex, encoded by k141_45_30 and k141_48_4.
- Dihydrolipolprotein (gcvH) + Nicotinamide adenine dinucleotide ⇌ GcvH N6-(lipoyl)lysine + H+ + Nicotinamide adenine dinucleotide - reduced in the cytosol. Glycine-cleavage complex, encoded by k141_40_9 and k141_45_30.